A KEGG organism pathway
Organism: Shigella flexneri 2002017 (serotype Fxv) (Prokaryotes > Bacteria > Enterobacteria > Shigella)
Projected from a reference pathway through KEGG orthologs, so not all of it need apply to this organism.

[Reaction sequence 1]
Step 1: D-Glyceraldehyde 3-phosphate + Pyruvate <=> 1-Deoxy-D-xylulose 5-phosphate. Pyruvate + D-Glyceraldehyde 3-phosphate <=> 1-Deoxy-D-xylulose 5-phosphate + CO2 (R05636, EC 2.2.1.7). Catalysed by 1-deoxy-D-xylulose-5-phosphate synthase: dxs (SFxv_0397).
Step 2: 1-Deoxy-D-xylulose 5-phosphate => 2-C-Methyl-D-erythritol 4-phosphate. 2-C-Methyl-D-erythritol 4-phosphate + NADP+ <=> 1-Deoxy-D-xylulose 5-phosphate + NADPH + H+ (R05688, EC 1.1.1.267). Catalysed by 1-deoxy-D-xylulose-5-phosphate reductoisomerase: dxr (SFxv_0173).
Step 3: 2-C-Methyl-D-erythritol 4-phosphate => 4-(Cytidine 5'-diphospho)-2-C-methyl-D-erythritol. 2-C-Methyl-D-erythritol 4-phosphate + CTP <=> 4-(Cytidine 5'-diphospho)-2-C-methyl-D-erythritol + Diphosphate (R05633, EC 2.7.7.60). Catalysed by 2-C-methyl-D-erythritol 4-phosphate cytidylyltransferase: ispD (SFxv_3038).
Step 4: 4-(Cytidine 5'-diphospho)-2-C-methyl-D-erythritol => 2-Phospho-4-(cytidine 5'-diphospho)-2-C-methyl-D-erythritol. 4-(Cytidine 5'-diphospho)-2-C-methyl-D-erythritol + ATP <=> 2-Phospho-4-(cytidine 5'-diphospho)-2-C-methyl-D-erythritol + ADP (R05634, EC 2.7.1.148). Catalysed by 4-diphosphocytidyl-2-C-methyl-D-erythritol kinase: ispE (SFxv_1383).
Step 5: 2-Phospho-4-(cytidine 5'-diphospho)-2-C-methyl-D-erythritol => 2-C-Methyl-D-erythritol 2,4-cyclodiphosphate. 2-Phospho-4-(cytidine 5'-diphospho)-2-C-methyl-D-erythritol <=> 2-C-Methyl-D-erythritol 2,4-cyclodiphosphate + CMP (R05637, EC 4.6.1.12). Catalysed by 2-C-methyl-D-erythritol 2,4-cyclodiphosphate synthase: ispF (SFxv_3037).
Step 6: 2-C-Methyl-D-erythritol 2,4-cyclodiphosphate => 1-Hydroxy-2-methyl-2-butenyl 4-diphosphate. 2-C-Methyl-D-erythritol 2,4-cyclodiphosphate + 2 Reduced ferredoxin <=> 1-Hydroxy-2-methyl-2-butenyl 4-diphosphate + H2O + 2 Oxidized ferredoxin (R08689, EC 1.17.7.1). Catalysed by (E)-4-hydroxy-3-methylbut-2-enyl-diphosphate synthase: ispG (SFxv_2816). Alternatively: 1-Hydroxy-2-methyl-2-butenyl 4-diphosphate + H2O + Oxidized flavodoxin <=> 2-C-Methyl-D-erythritol 2,4-cyclodiphosphate + Reduced flavodoxin (R10859, EC 1.17.7.3). Catalysed by (E)-4-hydroxy-3-methylbut-2-enyl-diphosphate synthase: ispG.
Step 7: 1-Hydroxy-2-methyl-2-butenyl 4-diphosphate => Isopentenyl diphosphate. 1-Hydroxy-2-methyl-2-butenyl 4-diphosphate + 2 Reduced ferredoxin + 2 H+ <=> Isopentenyl diphosphate + 2 Oxidized ferredoxin + H2O (R05884, EC 1.17.7.4). Catalysed by 4-hydroxy-3-methylbut-2-en-1-yl diphosphate reductase: ispH (SFxv_0027).
Step 8: Isopentenyl diphosphate <=> Dimethylallyl diphosphate (R01123, EC 5.3.3.2). Catalysed by isopentenyl-diphosphate Delta-isomerase: idi (SFxv_3153).

[Reaction sequence 2 (genes listed for only part of it)]
Step 1: Dimethylallyl diphosphate + Isopentenyl diphosphate => Geranyl diphosphate. Dimethylallyl diphosphate + Isopentenyl diphosphate <=> Diphosphate + Geranyl diphosphate (R01658, EC 2.5.1.1). Catalysed by farnesyl diphosphate synthase: ispA (SFxv_0398).
Step 2: Geranyl diphosphate + Isopentenyl diphosphate => trans,trans-Farnesyl diphosphate. Geranyl diphosphate + Isopentenyl diphosphate <=> Diphosphate + trans,trans-Farnesyl diphosphate (R02003, EC 2.5.1.10). Catalysed by farnesyl diphosphate synthase: ispA.
Step 3: trans,trans-Farnesyl diphosphate + Isopentenyl diphosphate => Geranylgeranyl diphosphate. Reaction R02061. No gene is listed for this step.

[Further reactions]
Acetyl-CoA <=> Acetoacetyl-CoA. 2 Acetyl-CoA <=> CoA + Acetoacetyl-CoA (R00238, EC 2.3.1.9). Catalysed by acetyl-CoA C-acetyltransferase: yqeF (SFxv_3128).
trans-Anhydromevalonate 5-phosphate => Isopentenyl phosphate. trans-Anhydromevalonate 5-phosphate <=> Isopentenyl phosphate + CO2 (R12895, EC 4.1.1.126). Catalysed by flavin prenyltransferase: ubiX (SFxv_2632), SFxv_3029.
1-Hydroxy-2-methyl-2-butenyl 4-diphosphate => Dimethylallyl diphosphate. Dimethylallyl diphosphate + 2 Oxidized ferredoxin + H2O <=> 1-Hydroxy-2-methyl-2-butenyl 4-diphosphate + 2 Reduced ferredoxin + 2 H+ (R08210, EC 1.17.7.4). Catalysed by 4-hydroxy-3-methylbut-2-en-1-yl diphosphate reductase: ispH.
trans,trans-Farnesyl diphosphate => di-trans,poly-cis-Undecaprenyl diphosphate. trans,trans-Farnesyl diphosphate + 8 Isopentenyl diphosphate <=> di-trans,poly-cis-Undecaprenyl diphosphate + 8 Diphosphate (R06447, EC 2.5.1.31). Catalysed by undecaprenyl diphosphate synthase: ispU (SFxv_0174).
trans,trans-Farnesyl diphosphate => all-trans-Octaprenyl diphosphate. trans,trans-Farnesyl diphosphate + 5 Isopentenyl diphosphate <=> all-trans-Octaprenyl diphosphate + 5 Diphosphate (R09248, EC 2.5.1.90). Catalysed by octaprenyl-diphosphate synthase: ispB (SFxv_3540).

The pathway described above: Terpenoid backbone biosynthesis - Shigella flexneri 2002017 (serotype Fxv)
KEGG pathway sfe00900
Class: Metabolism > Metabolism of terpenoids and polyketides

[Modules complete in this genome]
C10-C20 isoprenoid biosynthesis, bacteria (M00364)
C5 isoprenoid biosynthesis, non-mevalonate pathway (M00096)
